One subsystem of DF (cumbof/muODE), a genome-scale metabolic model of an organism or community that the file does not name: 3 reactions and 6 genes.

reaction | equation | compartment | EC | gene rule | PMID
ATP phosphohydrolase (protein-secreting) | H2O + ATP => Phosphate + H+ + ADP | cytosol | 7.1.2.2 | CP102279_1_108 or CP102279_1_2799 or CP102279_1_2817 or CP102279_1_1724 or CP102279_1_2212 | -
UTP:ammonia ligase(ADP-forming) | NH3 + ATP + UTP => Phosphate + 2 H+ + ADP + CTP | cytosol | 6.3.4.2 | CP102279_1_1814 | -
UTP:L-glutamine amido-ligase (ADP-forming) | H2O + ATP + L-Glutamine + UTP => Phosphate + 2 H+ + ADP + L-Glutamate + CTP | cytosol | 6.3.4.2 | CP102279_1_1814 | -

Genes: CP102279_1_108, CP102279_1_2799, CP102279_1_2817, CP102279_1_1724, CP102279_1_2212, CP102279_1_1814

Subsystem: UTP and CTP dephosphorylation II